One subsystem of Mergem of draft translated to metanetx (mergem v1.1.0) (natJimenez/eukaryo_methods), a genome-scale metabolic model of an organism or community that the file does not name: 3 reactions and 24 genes.
The model file names no subsystems; reactions are grouped by the subsystem or pathway that their identifiers have in BiGG, VMH, KEGG or MetaCyc, so a group may be only a fragment of its pathway.

1. putrescine N-acetyltransferase
   acetyl-CoA + putrescine => N-acetylputrescine + CoA + H+  (cytosol)
   Genes: gp_EGV__NINE____TWO____FOUR____FOUR____EIGHT______FOUR____SIX______ONE__ or gp_EGW__ONE____ONE____THREE____THREE____SEVEN______FOUR____SIX______ONE__

2. N-acetylputrescine oxidase
   N-acetylputrescine + H2O + oxygen => 4-acetamidobutanal + ammonium + hydrogen peroxide  (cytosol)
   Genes: gp_EGV__NINE____SEVEN____ZERO____NINE____TWO______FOUR____SIX______ONE__ or gp_EGV__NINE____SEVEN____ZERO____NINE____ONE______FOUR____SIX______ONE__ or gp_EGW__ONE____FOUR____SEVEN____TWO____FIVE______FOUR____SIX______ONE__

3. aldehyde dehydrogenase (NAD+)
   4-acetamidobutanal + H2O + NAD+ => 4-acetamidobutanoate + NADH + 2 H+  (cytosol)
   Genes: gp_EGW__ONE____TWO____THREE____SIX____FOUR______FOUR____SIX______ONE__ or gp_EGV__NINE____ONE____NINE____FOUR____NINE______FOUR____SIX______ONE__ or gp_EGW__ZERO____TWO____FIVE____ONE____SIX______FOUR____SIX______ONE__ or gp_EGW__ZERO____TWO____FIVE____ONE____SEVEN______FOUR____SIX______ONE__ or gp_EGW__ZERO____SIX____FIVE____FIVE____SIX______FOUR____SIX______ONE__ or gp_EGW__ZERO____ONE____TWO____EIGHT____FIVE______FOUR____SIX______ONE__ or gp_EGW__ONE____TWO____FOUR____THREE____NINE______FOUR____SIX______ONE__ or gp_EGW__ZERO____FIVE____EIGHT____FIVE____EIGHT______FOUR____SIX______ONE__ or gp_EGW__ZERO____ONE____TWO____EIGHT____SIX______FOUR____SIX______ONE__ or gp_EGV__NINE____SEVEN____SEVEN____ZERO____ONE______FOUR____SIX______ONE__ or gp_EGV__NINE____THREE____EIGHT____FOUR____THREE______FOUR____SIX______ONE__ or gp_EGW__ONE____FOUR____TWO____THREE____NINE______FOUR____SIX______ONE__ or gp_EGW__ZERO____FOUR____ZERO____ZERO____FOUR______FOUR____SIX______ONE__ or gp_EGW__ONE____FOUR____TWO____EIGHT____TWO______FOUR____SIX______ONE__ or gp_EGV__NINE____NINE____EIGHT____NINE____FIVE______FOUR____SIX______ONE__ or gp_EGV__NINE____TWO____NINE____ONE____ONE______FOUR____SIX______ONE__ or gp_EGW__ZERO____SEVEN____NINE____ONE____SIX______FOUR____SIX______ONE__ or gp_EGW__ZERO____SEVEN____FOUR____THREE____ONE______FOUR____SIX______ONE__ or gp_EGV__NINE____TWO____NINE____TWO____THREE______FOUR____SIX______ONE__

Genes: gp_EGV__NINE____TWO____FOUR____FOUR____EIGHT______FOUR____SIX______ONE__, gp_EGW__ONE____ONE____THREE____THREE____SEVEN______FOUR____SIX______ONE__, gp_EGV__NINE____SEVEN____ZERO____NINE____TWO______FOUR____SIX______ONE__, gp_EGV__NINE____SEVEN____ZERO____NINE____ONE______FOUR____SIX______ONE__, gp_EGW__ONE____FOUR____SEVEN____TWO____FIVE______FOUR____SIX______ONE__, gp_EGW__ONE____TWO____THREE____SIX____FOUR______FOUR____SIX______ONE__, gp_EGV__NINE____ONE____NINE____FOUR____NINE______FOUR____SIX______ONE__, gp_EGW__ZERO____TWO____FIVE____ONE____SIX______FOUR____SIX______ONE__, gp_EGW__ZERO____TWO____FIVE____ONE____SEVEN______FOUR____SIX______ONE__, gp_EGW__ZERO____SIX____FIVE____FIVE____SIX______FOUR____SIX______ONE__, gp_EGW__ZERO____ONE____TWO____EIGHT____FIVE______FOUR____SIX______ONE__, gp_EGW__ONE____TWO____FOUR____THREE____NINE______FOUR____SIX______ONE__, gp_EGW__ZERO____FIVE____EIGHT____FIVE____EIGHT______FOUR____SIX______ONE__, gp_EGW__ZERO____ONE____TWO____EIGHT____SIX______FOUR____SIX______ONE__, gp_EGV__NINE____SEVEN____SEVEN____ZERO____ONE______FOUR____SIX______ONE__, gp_EGV__NINE____THREE____EIGHT____FOUR____THREE______FOUR____SIX______ONE__, gp_EGW__ONE____FOUR____TWO____THREE____NINE______FOUR____SIX______ONE__, gp_EGW__ZERO____FOUR____ZERO____ZERO____FOUR______FOUR____SIX______ONE__, gp_EGW__ONE____FOUR____TWO____EIGHT____TWO______FOUR____SIX______ONE__, gp_EGV__NINE____NINE____EIGHT____NINE____FIVE______FOUR____SIX______ONE__, gp_EGV__NINE____TWO____NINE____ONE____ONE______FOUR____SIX______ONE__, gp_EGW__ZERO____SEVEN____NINE____ONE____SIX______FOUR____SIX______ONE__, gp_EGW__ZERO____SEVEN____FOUR____THREE____ONE______FOUR____SIX______ONE__, gp_EGV__NINE____TWO____NINE____TWO____THREE______FOUR____SIX______ONE__

Subsystem: putrescine degradation III